One subsystem of 2026093.4 (emmamglass/Gardnerella_Pangenome), a genome-scale metabolic model of Bifidobacteriaceae bacterium NR016: 4 reactions and 3 genes.
The model file names no subsystems; reactions are grouped by the subsystem or pathway that their identifiers have in BiGG, VMH, KEGG or MetaCyc, so a group may be only a fragment of its pathway.
The model names genes by KEGG entries, such as lagg:B0E33_10030. These are probably homologs, not this organism's own genes.

1. Acylamide aminohydrolase, EC 3.5.1.4
   Benzamide + H2O → Benzoate + NH3  (cytosol)
   Genes: lagg:B0E33_10030

2. vanillin:NAD oxidoreductase, EC 1.2.1.67
   Vanillin + H2O + NAD ⇌ Vanillate + NADH + 2 H+  (cytosol)
   Genes: pstg:E8M01_18255

3. nitrosobenzene:NADP+ oxidoreductase, EC 1.7.1.-
   Nitrobenzol + NADPH + H+ ⇌ Nitrosobenzene + H2O + NADP  (cytosol)
   Genes: ag:AAK26512

4. hydroxylaminobenzene:NADP+ oxidoreductase, EC 1.7.1.-
   NADPH + H+ + Nitrosobenzene ⇌ N-Hydroxyarylamine + NADP  (cytosol)
   Genes: ag:AAK26512

Subsystem: Aminobenzoate degradation